Organism: Saccharomyces cerevisiae
Category: Metabolic

## Description
The biosynthesis of cardiolipin (CL) begins in the endoplasmic reticulum. Glycerone phosphate interacts with an NADPH resulting in the release of NADP and glycerol 3-phosphate. Glycerol 3-phosphate reacts with glycerol-3-phosphate O-acyltransferase resulting in the release of 1-acyl-sn-glycerol 3-phosphate (lysophosphatidic acid or LysoPA). The resulting compound reacts with an acyl-CoA via lysophosphatidate acyltransferase, resulting in the release of a phosphatidic acid (PA or 1,2-diacyl-sn-glycerol 3-phosphate). Phosphatidic acid is transported to the mitochondrial outer membrane. Once in, it gets transported into the mitochondrial inner membrane. The phosphatidic acid reacts with cytidine triphosphate through a phosphatidate cytidyltransferase resulting in the release of a CDP-diacylglycerol (CDP-DG). The resulting compound reacts with a glycerol 3-phosphate through a CDP-diacylglycerol-glycerol-3-phosphate 3-phosphatidyltransferase resulting in the release of cytidine monophosphate and phosphatidylglycerophosphate (PGP). PGP reacts with phosphatidylglycerophosphatase GEP4 resulting in the release of phosphatidylglycerol (PG). PG reacts with a CDP-DG through a cardiolipin synthase resulting in the release of CL and cytidine monophosphate. Cardiolipin remodelling begins with the removal of an acyl chain to form 1-monolysocardiolipin (1-MLCL) via the lipase Cld1p. This is followed by the enzyme Taz1p transferring an acyl chain from a phospholipid (e.g. phosphatidylcholine) to reform cardiolipin.

## Steps
1. Hydrogen Ion + Glycerone phosphate + NADPH => NADP + Glycerol 3-phosphate
2. (2E)-Hexadecenoyl-CoA + Glycerol 3-phosphate => Coenzyme A + 1-palmitoylglycerol 3-phosphate; enzyme: Glycerol-3-phosphate O-acyltransferase (GPT2, SCT1)
3. Palmityl-CoA + 1-palmitoylglycerol 3-phosphate => Coenzyme A + PA(14:1(11Z)/15:0); enzyme: oleoyl-CoA: lysophosphatidate acyltransferase (LOA1, ALE1, TGL4, SLC1, TGL5)
4. Transport: PA(14:1(11Z)/15:0) [Mitochondrial Outer Membrane] => PA(14:1(11Z)/15:0) [Inner Membrane]; transporter: Ups1/Mdm35p heterodimer (UPS1, MDM35)
5. Transport: PA(14:1(11Z)/15:0) [Endoplasmic Reticulum] => PA(14:1(11Z)/15:0) [Mitochondrial Outer Membrane]; transporter: ERMES COMPLEX (MMM1, MDM12, MDM10, MDM34)
6. Cytidine triphosphate + Hydrogen Ion + PA(14:1(11Z)/15:0) => CDP-DG(14:1(11Z)/15:0) + Pyrophosphate; enzyme: Phosphatidate cytidylyltransferase (CDS1, TAM41); EC 2.7.7.41
7. CDP-DG(14:1(11Z)/15:0) + Glycerol 3-phosphate => Cytidine monophosphate + PGP(16:0/16:0) + Hydrogen Ion; enzyme: CDP-diacylglycerol--glycerol-3-phosphate 3-phosphatidyltransferase (PGS1); EC 2.7.8.5
8. Water + PGP(16:0/16:0) => PG(16:0/16:0) + Phosphate; enzyme: Phosphatidylglycerophosphatase GEP4, mitochondrial (GEP4); EC 3.1.3.27
9. PG(16:0/16:0) + CDP-DG(16:1(9Z)/25:1(9Z)) => Cytidine monophosphate + Hydrogen Ion + CL(14:1(11Z)/15:0/16:1(9Z)/25:1(9Z)); enzyme: Cardiolipin synthase (CMP-forming) (CRD1); EC 2.7.8.41
10. CL(14:1(11Z)/15:0/16:1(9Z)/25:1(9Z)) => CL(14:1(11Z)/15:0/16:1(9Z)/25:1(9Z)) (the change is not specified)
11. CL(14:1(11Z)/15:0/16:1(9Z)/25:1(9Z)) => 1-MLCL(0:0/16:0/16:0/16:0); enzyme: lipase Cldp1 (CENPK1137D_3078)
12. 1-MLCL(0:0/16:0/16:0/16:0) => 2-MLCL(16:0/16:0/16:0/0:0)
13. 2-MLCL(16:0/16:0/16:0/0:0) => 2-MLCL(16:0/16:0/16:0/0:0) (the change is not specified)
14. 2-MLCL(16:0/16:0/16:0/0:0) => CL(14:1(11Z)/15:0/16:1(9Z)/25:1(9Z)); enzyme: transacylase Taz1p (CENPK1137D_1833)

## Proteins
Glycerol-3-phosphate O-acyltransferase 2 (GPT2, P36148); Glycerol-3-phosphate O-acyltransferase 1 (SCT1, P32784); acyl-CoA:lyso-phospholipid acyltransferase (ALE1, Q08548); Probable 1-acyl-sn-glycerol-3-phosphate acyltransferase (SLC1, P33333); Lipase 4 (TGL4, P36165); Lysophosphatidic acid:oleoyl-CoA acyltransferase 1 (LOA1, Q06508); Lipase 5 (TGL5, Q12043); CDP-diacylglycerol--glycerol-3-phosphate 3-phosphatidyltransferase (PGS1, P25578); Phosphatidate cytidylyltransferase, mitochondrial (TAM41, P53230); Phosphatidylglycerophosphatase GEP4, mitochondrial (GEP4, P38812); Protein UPS1, mitochondrial (UPS1, Q05776); Mitochondrial distribution and morphology protein 34 (MDM34, P53083); Phosphatidate cytidylyltransferase (CDS1, P38221); Mitochondrial distribution and morphology protein 35 (MDM35, O60200); Maintenance of mitochondrial morphology protein 1 (MMM1, P41800); Mitochondrial distribution and morphology protein 10 (MDM10, P18409); Mitochondrial distribution and morphology protein 12 (MDM12, Q92328); Cardiolipin synthase (CMP-forming) (CRD1, Q07560); lipase Cldp1 (CENPK1137D_3078, N1P9W4); transacylase Taz1p (CENPK1137D_1833, N1NWI7)

## Metabolites
(2E)-Hexadecenoyl-CoA; 1-MLCL(0:0/16:0/16:0/16:0); 1-palmitoylglycerol 3-phosphate; 2-MLCL(16:0/16:0/16:0/0:0); CDP-DG(14:1(11Z)/15:0); CDP-DG(16:1(9Z)/25:1(9Z)); CL(14:1(11Z)/15:0/16:1(9Z)/25:1(9Z)); Coenzyme A; Cytidine monophosphate; Cytidine triphosphate; Glycerol 3-phosphate; Glycerone phosphate; Hydrogen Ion; NADP; NADPH; PA(14:1(11Z)/15:0); PG(16:0/16:0); PGP(16:0/16:0); Palmityl-CoA; Phosphate; Pyrophosphate; Water

Pathway: Cardiolipin Biosynthesis CL(14:1(11Z)/15:0/16:1(9Z)/25:1(9Z)) (SMP0008910, PW009768)